AGORA 1.03 Clostridium perfringens ATCC 13124: NAD metabolism
Organism: Clostridium perfringens ATCC 13124
18 reactions and 20 genes.

- L-aspartate(1-) + Water + O2 -> Hydrogen peroxide + Ammonium + Oxaloacetate in the cytosol. L-aspartate oxidase (EC 1.4.3.16, 1.4.3.2), encoded by g.203.peg.2311.
- L-aspartate(1-) + O2 -> Hydrogen peroxide + proton + Iminoaspartate in the cytosol. L-aspartate oxidase (EC 1.4.3.16), encoded by g.203.peg.2311.
- Dihydroxyacetone phosphate + Iminoaspartate -> 2 Water + hydrogenphosphate + quinolinate(2-) in the cytosol. quinolinate synthase (EC 2.5.1.72), encoded by 195103.9.peg.360.
- 2 proton + 5-Phospho-alpha-D-ribose 1-diphosphate + quinolinate(2-) -> carbon dioxide + Nicotinate D-ribonucleotide + Diphosphate in the cytosol. Nicotinate-Nucleotide Diphosphorylase (Carboxylating) (EC 2.4.2.19), encoded by 195103.9.peg.362.
- ATP + proton + Nicotinate D-ribonucleotide -> Deamino-NAD+ + Diphosphate in the cytosol. Nicotinate-Nucleotide Adenylyltransferase (EC 2.7.7.1, 2.7.7.18), encoded by 195103.9.peg.2317.
- ATP + Deamino-NAD+ + Ammonium -> AMP + proton + Nicotinamide adenine dinucleotide + Diphosphate in the cytosol. NAD synthase (nh3) (EC 6.3.1.5, 6.3.5.1), encoded by 195103.9.peg.1268.
- ATP + Deamino-NAD+ + L-glutamine + Water -> AMP + L-glutamate(1-) + proton + Nicotinamide adenine dinucleotide + Diphosphate in the cytosol. NAD Synthase (Glutamine-Hydrolysing) (EC 6.3.5.1), encoded by g.203.peg.677.
- 5,6-Dimethylbenzimidazole + Nicotinate D-ribonucleotide -> N1-(5-Phospho-alpha-D-ribosyl)-5,6-dimethylbenzimidazole + proton + Nicotinate in the cytosol. Nicotinate-nucleotide dimethylbenzimidazole phosphoribosyltransferase (EC 2.4.2.21), encoded by g.203.peg.962.
- proton + Nicotinate + 5-Phospho-alpha-D-ribose 1-diphosphate -> Nicotinate D-ribonucleotide + Diphosphate in the cytosol. NAPRTase (EC 2.4.2.11), encoded by g.203.peg.231.
- Water + Nicotinate D-ribonucleotide -> Nicotinate D-ribonucleoside + hydrogenphosphate in the cytosol. Nicotinate D-Ribonucleotide Phosphohydrolase (EC 3.1.3.-, 3.1.3.5), encoded by g.203.peg.1982 or g.203.peg.1103.
- proton + Nicotinate + alpha-D-Ribose 1-phosphate -> Nicotinate D-ribonucleoside + hydrogenphosphate in the cytosol. Nucleotide Phosphatase (EC 2.4.2.1), encoded by g.203.peg.22 and g.203.peg.765.
- L-aspartate(1-) + FMN -> Reduced FMN + proton + Iminoaspartate in the cytosol. L-aspartate oxidase, encoded by 195103.9.peg.361.
- ATP + Nicotinamide adenine dinucleotide -> ADP + proton + Nicotinamide adenine dinucleotide phosphate in the cytosol. NAD Kinase (EC 2.7.1.23), encoded by g.203.peg.1474.
- dTTP + Nicotinamide adenine dinucleotide -> dTDP + proton + Nicotinamide adenine dinucleotide phosphate in the cytosol. NAD kinase (dTTP) (EC 2.7.1.23), encoded by g.203.peg.1474.
- ATP + proton + NMN -> Nicotinamide adenine dinucleotide + Diphosphate in the cytosol. nicotinamide-nucleotide adenylyltransferase (EC 2.7.7.1, 2.7.7.18), encoded by g.203.peg.1871.
- ADP + proton + NMN -> ATP + N-Ribosylnicotinamide in the cytosol. NMN phosphatase, encoded by g.203.peg.122.
- hydrogenphosphate + N-Ribosylnicotinamide <-> proton + Nicotinamide + alpha-D-Ribose 1-phosphate in the cytosol. Purine-Nucleoside Phosphorylase (EC 2.4.2, 2.4.2.1), encoded by (g.203.peg.2853 or g.203.peg.1469 or g.203.peg.552) or (g.203.peg.1469 or g.203.peg.2853).
- Water + Nicotinamide -> Nicotinate + Ammonium in the cytosol. nicotinamidase (EC 3.5.1.19), encoded by g.203.peg.2191.